2702.528 (emmamglass/bacterialvaginosis_interactions), a genome-scale metabolic model of Gardnerella vaginalis: subsystems with one or two reactions
The model file names no subsystems; reactions are grouped by the subsystem or pathway that their identifiers have in BiGG, VMH, KEGG or MetaCyc, so a group may be only a fragment of its pathway.
Identifiers like skl:C7J89_03680 are KEGG genes, often of other species, which seem to stand in for this genome's matching genes.

Styrene degradation
1. rxn03704 (rxn03704_c), EC 1.13.11.2
   O2 + 3-Vinylcatechol => H+ + 2-Hydroxy-6-oxoocta-2,4,7-trienoate  (cytosol)
   Genes: skl:C7J89_03680
2. Acrylamidase (rxn38278_c), EC 3.5.1.4
   Acrylamide + H2O => Acrylate + NH3  (cytosol)
   Genes: lmu:LBLM1_05515 or lagg:B0E33_10030 or vei:Veis_0353

Pentose and glucuronate interconversions
1. GALU (rxn38117_c), EC 2.7.7.9
   UTP + Glucose-1-phosphate <=> UDP-glucose + PPi  (cytosol)
   Genes: lre:Lreu_0372
2. 2,3-cis-polyol(DPN) dehydrogenase (C3-5) (rxn37675_c), EC 1.1.1.9
   Xylitol + NAD <=> D-Lyxulose + NADH + H+  (cytosol)
   Genes: lko:ABN16_04195

S-methyl-5'-thioadenosine degradation III
1. S-Methyl-5'-Thioadenosine Amidohydrolase (rxn16503_c), EC 3.5.4.31
   5-Methylthioadenosine + H2O + H+ <=> 5'-Deoxy-5'-methylthioinosine + NH3  (cytosol)
   Genes: hale:G3A49_01230

Lipopolysaccharide biosynthesis
1. CTP:3-deoxy-D-manno-octulosonate cytidylyltransferase (rxn02405_c), EC 2.7.7.38
   CTP + KDO => CMP-KDO + PPi + H+  (cytosol)
   Genes: lyj:FKV23_08795
2. Udp-2,3-Bis(3-Hydroxytetradecanoyl)Glucosamine:2,3-Bis-(3-Hydroxytetradecanoyl)-Alpha-D-Glucosaminyl-1-Phosphate 2,3-Bis(3-Hydroxytetradecanoyl)-Glucosaminyltransferase (rxn03159_c), EC 2.4.1.182
   UDP-2,3-bis(3-hydroxytetradecanoyl)glucosamine + Lipid X <=> Lipid A disaccharide + UDP  (cytosol)
   Genes: bacc:BRDCF_p905

Tyrosine metabolism
1. L Tyrosine Carboxy Lyase Tyramine Forming (rxn31401_c), EC 4.1.1.25, 4.1.1.28
   L-Tyrosine + H+ => Tyramine + CO2  (cytosol)
   Genes: mme:Marme_2120
2. 3,4-Dihydroxyphenylglycolaldehyde Reductase (rxn38318_c), EC 1.1.1.1
   3,4-Dihydroxymandelaldehyde + NADH + H+ <=> 3,4-Dihydroxyphenylethyleneglycol + NAD  (cytosol)
   Genes: lrt:LRI_0429 or reh:H16_B1699 or lor:AYI71_04465 or lpd:AYR62_14205 or lre:Lreu_1589 or lrr:N134_08195

Metabolism of xenobiotics by cytochrome P450
1. Trichloroethanol:NAD+ oxidoreductase (rxn32682_c), EC 1.1.1.1
   Chloral hydrate + NADH + H+ <=> Trichloroethanol + H2O + NAD  (cytosol)
   Genes: lrt:LRI_0429 or reh:H16_B1699 or lpd:AYR62_14205 or lre:Lreu_1589 or lrr:N134_08195

Chloroalkane and chloroalkene degradation
1. cis-3-Chloro-2-propene-1-ol:NAD+ oxidoreductase (rxn14089_c), EC 1.1.1.1
   cis-3-Chloro-2-propene-1-ol + NAD <=> cis-3-Chloroallyl aldehyde + NADH + H+  (cytosol)
   Genes: lrt:LRI_0429 or reh:H16_B1699 or lor:AYI71_04465 or lpd:AYR62_14205 or lre:Lreu_1589 or lrr:N134_08195
2. Reduced Ferredoxin:Acetylene Oxidoreductase (Atp-Hydrolysing) (rxn06926_c), EC 1.18.6.1
   Ethyne + H2O + ATP + H+ + Reducedferredoxin <=> Ethylene + ADP + Phosphate + Oxidizedferredoxin  (cytosol)
   Genes: ttm:Tthe_1866

Naphthalene degradation
1. Alcohol:Nad+ Oxidoreductase (rxn31891_c), EC 1.1.1.1
   (2-Naphthyl)methanol + NAD <=> 2-Naphthaldehyde + NADH + H+  (cytosol)
   Genes: lrt:LRI_0429 or reh:H16_B1699 or lor:AYI71_04465 or lpd:AYR62_14205 or lre:Lreu_1589 or lrr:N134_08195
2. 1-Hydroxymethylnaphthalene:Nad+ Oxidoreductase (rxn04726_c), EC 1.1.1.1
   1-Naphthalenemethanol + NAD <=> 1-Naphthaldehyde + NADH + H+  (cytosol)
   Genes: lrt:LRI_0429 or reh:H16_B1699 or lor:AYI71_04465 or lpd:AYR62_14205 or lre:Lreu_1589 or lrr:N134_08195

Retinol metabolism
1. Retinol Dehydrogenase (rxn32074_c), EC 1.1.1.1, 1.1.1.105
   Retinol + NAD <=> Retinal + NADH + H+  (cytosol)
   Genes: lrt:LRI_0429 or reh:H16_B1699 or lpd:AYR62_14205 or lre:Lreu_1589 or lrr:N134_08195

Geraniol degradation
1. 3-hydroxy-5-methylhex-4-enoyl-CoA:NAD+ oxidoreductase (rxn07883_c), EC 1.1.1.35
   3-Hydroxy-5-methylhex-4-enoyl-CoA + NAD <=> 5-Methyl-3-oxo-4-hexenoyl-CoA + NADH + H+  (cytosol)
   Genes: lor:AYI71_00225 or lru:HMPREF0538_21246

unsaturated, even numbered fatty acid beta-oxidation
1. Atech2 (rxn32636_c), EC 4.2.1.119, 4.2.1.17, 4.2.1.55
   3-Hydroxybutanoyl-CoA <=> H2O + Crotonyl-CoA  (cytosol)
   Genes: dex:HWD60_13890

acetyl-CoA fermentation to butanoate II
1. (S)-3-Hydroxybutanoyl-CoA:NADP+ oxidoreductase (rxn03861_c), EC 1.1.1.157, 1.1.1.36
   3-Hydroxybutanoyl-CoA + NADP <=> NADPH + H+ + Acetoacetyl-CoA  (cytosol)
   Genes: lko:ABN16_06725 or lrf:LAR_0097

Tryptophan metabolism
1. Indole Acetamide Hydrolase (rxn38702_c), EC 3.5.1.4
   Indole-3-acetamide + H2O => Indoleacetate + NH3  (cytosol)
   Genes: lmu:LBLM1_05515 or lagg:B0E33_10030 or vei:Veis_0353
2. 2-Amino-3-carboxymuconate semialdehyde carboxy-lyase (rxn03003_c), EC 4.1.1.45
   2-Amino-3-carboxymuconate semialdehyde + H+ => 2-Aminomuconate semialdehyde + CO2  (cytosol)
   Genes: halg:HUG10_18735

molybdenum cofactor biosynthesis
1. Adenylyl-Molybdopterin:Molybdate Molybdate Transferase (Amp-Forming) (rxn16583_c), EC 2.10.1.1
   Molybdate + 5'-O-{[({[(5aR,8R,9aR)-2-amino-4-oxo-6-sulfanyl-7-sulfido-3,5,5a,8,9a,10-hexahydro-4H-pyrano[3,2-g]pteridin-8-yl]methoxy}phosphinato)oxy]phosphinato}adenosine + H+ <=> Mo-molybdopterin + H2O + AMP  (cytosol)
   Genes: lxl:KDY119_02433 or iva:Isova_2221 or aai:AARI_04680

Lipoic acid metabolism
1. ATP:lipoate adenylyltransferase (rxn15699_c), EC 2.7.7.63
   (R)-Lipoic acid + ATP => PPi + Lipoyl-AMP  (cytosol)
   Genes: lre:Lreu_1677 or lfb:C1X05_03470 or lff:LBFF_1894
2. rxn07585 (rxn07585_c), EC 2.7.7.63
   Lipoyl-AMP + Apoprotein <=> Protein N6-(lipoyl)lysine + AMP + 2 H+  (cytosol)
   Genes: lre:Lreu_1677 or lfb:C1X05_03470 or lff:LBFF_1894

Methane metabolism
1. 5,10-methylenetetrahydromethanopterin:glycine hydroxymethyltransferase (rxn15964_c), EC 2.1.2.-, 2.1.2.1
   H4MPT + L-Serine <=> 5,10-Methylenetetrahydromethanopterin + H2O + Glycine  (cytosol)
   Genes: lae:LBAT_0323 or fnc:HMPREF0946_01282
2. (2S)-Lactyl-2-Diphospho-5'-Guanosine:7,8-Didemethyl-8-Hydroxy-5-Deazariboflavin Lactylphosphotransferase (rxn16235_c), EC 2.7.8.28
   7,8-didemethyl-8-hydroxy-5-deazariboflavin + lactyl-(2)-diphospho-(5')-guanosine => 10-[(2S,3S,4R)-5-{[(1S)-1-carboxylatoethyl phosphonato]oxy}-2,3,4-trihydroxypentyl]-8-hydroxy- 2,4-dioxo-2H,3H,4H,10H-pyrimido[4,5-b]quinolin-3-ide + H+ + GMP  (cytosol)
   Genes: mzi:HWN40_11685

Citrate cycle (TCA cycle)
1. Complex_II (rxn30643_c), EC 1.3.5.1
   Q + Succinate <=> Fumarate + QH2  (cytosol)
   Genes: lrt:LRI_0435
2. Fumarate Hydratase (rxn33856_c), EC 4.2.1.2
   L-Malate <=> H2O + Fumarate  (cytosol)
   Genes: lre:Lreu_1531

Histidine metabolism
1. 4-imidazolone-5-propanoate amidohydrolase (rxn01642_c), EC 3.5.2.7
   4-Imidazolone-5-propanoate + H2O => N-Formimino-L-glutamate  (cytosol)
   Genes: ped:ING2D1G_0104
2. L-Histidine Carboxy-Lyase (Histamine-Forming) (rxn32347_c), EC 4.1.1.22, 4.1.1.28
   L-Histidine + H+ => Histamine + CO2  (cytosol)
   Genes: lre:Lreu_1832

lactose degradation II
1. 3-Ketolactose Hydrolase (rxn38162_c), EC 3.2.1.23
   3-Ketolactose + H2O <=> beta-D-Glucose + 3-Keto-beta-D-galactose  (cytosol)
   Genes: lrt:LRI_1651 or lru:HMPREF0538_21494 or tsc:TSC_c19250 or lrs:PX52LOC_03356

Phosphonate and phosphinate metabolism
1. acetyl-CoA:demethylphosphinothricin N-acetyltransferase (rxn14043_c), EC 2.3.1.-, 2.3.1.183
   Demethylphosphinothricin + Acetyl-CoA <=> N-Adpt + CoA + H+  (cytosol)
   Genes: mmw:Mmwyl1_0488 or svc:STVA_27230
2. Phosphonoacetate phosphonohydrolase (rxn00228_c), EC 3.11.1.2
   Fosfonet + H2O => Phosphate + Acetate + H+  (cytosol)
   Genes: fpsz:AMR72_12790

Sulfur metabolism
1. 3'-Phospho-5'-Adenylyl Sulfate 3'-Phosphohydrolase (rxn33222_c), EC 3.1.3.7
   H2O + 3-phosphoadenylylsulfate => Phosphate + APS  (cytosol)
   Genes: cspu:CGC55_00370 or lrt:LRI_1385 or aue:C5O00_00730

pyruvate fermentation to acetate and lactate I
1. Pyruvate Dehydrogenase (rxn30418_c), EC 1.2.1.-, 1.2.1.M10, 1.2.4.1
   NAD + CoA + Pyruvate <=> NADH + CO2 + Acetyl-CoA  (cytosol)
   Genes: lre:Lreu_0631 or lre:Lreu_0634 or lrr:N134_03475 or lrr:N134_03480

superpathway of seleno-compound metabolism
1. O3-Acetyl-L-serine acetate-lyase (adding hydrogen sulfide) (rxn35480_c), EC 2.5.1.47
   O-Acetyl-L-serine + Selenide <=> Selenocysteine + Acetate  (cytosol)
   Genes: pfla:Pflav_073950

Butirosin and neomycin biosynthesis
1. FMNH2:NAD+ oxidoreductase (rxn03974_c), EC 1.5.1.-, 1.5.1.29, 1.5.1.39
   NAD + FMNH2 <=> NADH + FMN + H+  (cytosol)
   Genes: ljo:LJ_0549 or lamy:B1745_06620
2. FMN reductase (rxn13939_c), EC 1.5.1.-, 1.5.1.29, 1.5.1.38
   NADPH + FMN + H+ <=> NADP + FMNH2  (cytosol)
   Genes: lor:AYI71_05030

glycerol degradation V
1. Phosphoenolpyruvate:glycerone phosphotransferase (rxn00745_c), EC 2.7.1.121
   Glycerone + Phosphoenolpyruvate => Pyruvate + Glycerone-phosphate  (cytosol)
   Genes: car:cauri_1453

Biosynthesis of unsaturated fatty acids
1. rxn07573 (rxn07573_c), EC 1.1.1.-
   3-Oxostearoyl-CoA + NADPH + H+ <=> 3-Hydroxystearoyl-CoA + NADP  (cytosol)
   Genes: mar:MAE_12100 or lfe:LAF_0313 or spae:E2C16_07830 or sff:FOB90_00160

superpathway of cytosolic glycolysis (plants), pyruvate dehydrogenase and TCA cycle
1. 2-Oxoglutarate dehydrogenase complex (rxn17745_c), EC 1.2.1.M9, 1.2.4.2, 1.8.1.4
   NAD + CoA + 2-Oxoglutarate <=> NADH + CO2 + Succinyl-CoA  (cytosol)
   Genes: lre:Lreu_0634

Glycosphingolipid biosynthesis - ganglio series
1. N-Acetyl-D-galactosaminyl-(N-acetylneuraminyl)-D-galactosyl-D- glucosylceramide N-acetylhexosaminohydrolase (rxn15478_c), EC 3.2.1.52
   GM2 + H2O <=> N-Acetyl-beta-D-galactosamine + GM3  (cytosol)
   Genes: vig:BKP57_05100

Aminoacyl-tRNA biosynthesis
1. Glu-Trna(Gln):L-Glutamine Amido-Ligase(Adp-Forming) (rxn10534_c), EC 6.3.5.7
   Glu-tRNA(Gln) + H2O + ATP + L-Glutamine <=> Gln-tRNA(Gln) + ADP + Phosphate + L-Glutamate + H+  (cytosol)
   Genes: tba:TERMP_00398 or lrt:LRI_0534 or lre:Lreu_1441 or lrr:N134_07930
2. Asp-tRNA(Asn):L-glutamine amido-ligase (ADP-forming) (rxn11595_c), EC 6.3.5.6
   Asn-tRNA(Asn) + ADP + Phosphate + L-Glutamate + 2 H+ <=> Asp-tRNA(Asn) + H2O + ATP + L-Glutamine  (cytosol)
   Genes: lrt:LRI_0534 or lre:Lreu_1441 or lrr:N134_07930

Synthesis and degradation of ketone bodies
1. Hydroxymethylglutaryl Coa Synthase, Mitochondrial (rxn30395_c), EC 2.3.3.10, 4.1.3.5
   H2O + Acetyl-CoA + Acetoacetyl-CoA => CoA + H+ + HMG-CoA  (cytosol)
   Genes: lru:HMPREF0538_21931

Lysine degradation
1. glutarate-semialdehyde:NAD+ oxidoreductase (rxn01729_c), EC 1.2.1.20
   5-Oxopentanoate + H2O + NAD <=> Glutarate + NADH + 2 H+  (cytosol)
   Genes: lor:AYI71_09195

Cyanoamino acid metabolism
1. (R)-Prunasin beta-D-glucohydrolase (rxn15343_c), EC 3.2.1.118
   H2O + (R)-Prunasin <=> Mandelonitrile + ALPHA-D-GLUCOSE  (cytosol)
   Genes: noa:BKM31_32915
2. amygdalin beta-glucosidase (rxn15387_c), EC 3.2.1.117
   (R)-Prunasin + ALPHA-D-GLUCOSE <=> (R)-Amygdalin + H2O  (cytosol)
   Genes: noa:BKM31_32915

Phenylpropanoid biosynthesis
1. Beta-D-Glucosyl-2-Coumarinate Glucohydrolase (rxn33569_c), EC 3.2.1.21
   beta-D-Glucosyl-2-coumarinate + H2O <=> 2-Coumarinate + beta-D-Glucose  (cytosol)
   Genes: noa:BKM31_32915

Carbon fixation in photosynthetic organisms
1. D-fructose-6-phosphate D-erythrose-4-phosphate-lyase (adding phosphate, acetyl-phosphate-forming) (rxn15060_c), EC 4.1.2.22
   6-O-phosphonato-beta-D-fructofuranose + Phosphate => D-Erythrose4-phosphate + H2O + Acetylphosphate  (cytosol)
   Genes: lru:HMPREF0538_20863
2. Transketolase, Putative (rxn31366_c), EC 2.2.1.1
   D-fructose-6-phosphate + Glyceraldehyde3-phosphate <=> D-Xylulose5-phosphate + D-Erythrose4-phosphate  (cytosol)
   Genes: apv:Apar_0129

Biosynthesis of ansamycins
1. 1-deoxy-1-imino-D-erythrose 4-phosphate synthase (rxn38499_c), EC 2.2.1.1
   Aminofructose 6-phosphate + ribose-5-phosphate <=> Iminoerythrose 4-phosphate + Sedoheptulose7-phosphate  (cytosol)
   Genes: apv:Apar_0129

Limonene and pinene degradation
1. 4-isopropenyl-7-methyloxepan-2-one lactonohydrolase (rxn14136_c), EC 3.1.1.83
   (4S,7R)-4-Isopropenyl-7-methyl-2-oxo-oxepanone + H2O => (3S)-6-Hydroxy-3-isopropenyl-heptanoate + H+  (cytosol)
   Genes: bsd:BLASA_2177

Caprolactam degradation
1. epsilon-Caprolactone lactonohydrolase (rxn02663_c), EC 3.1.1.-, 3.1.1.17
   2-Oxepanone + H2O => 6-Hydroxyhexanoate + H+  (cytosol)
   Genes: bsd:BLASA_2177

cyanate degradation
1. Carbonic acid hydro-lyase (rxn37640_c), EC 4.2.1.1
   H+ + H2CO3 <=> H2O + CO2  (cytosol)
   Genes: fsy:FsymDg_3559

phosphopantothenate biosynthesis III (archaebacteria)
1. rxn46480_c, EC 2.1.2.11
   H2O + 3-Methyl-2-oxobutanoate + 5,10-Methylenetetrahydromethanopterin <=> 2-Dehydropantoate + H4MPT  (cytosol)

nitrite-dependent anaerobic methane oxidation
1. R09996 (rxn16842_c)
   2 NO <=> O2 + N2  (cytosol)

rosmarinic acid biosynthesis I
1. (R)-Aromatic Lactate Dehydrogenase (rxn16869_c), EC 1.1.1.222, 1.1.1.237
   NADH-P-OR-NOP + H+ + p-hydroxyphenylpyruvate <=> (R)-3-(4-Hydroxyphenyl)lactate + NAD(P)+  (cytosol)

L-methionine biosynthesis IV (archaea)
1. rxn41427_c, EC 2.8.1.m
   2 Reduced-ferredoxins + 3 H+ + H2S + L-Aspartate4-semialdehyde <=> 2 Oxidized-ferredoxins + H2O + Homocysteine  (cytosol)

formaldehyde assimilation I (serine pathway)
1. RXN-2802 (rxn23808_c)
   2 H2O + Acetyl-CoA => CoA + Glyoxalate + 5 H+  (cytosol)

superpathway of ergosterol biosynthesis I
1. squalene synthase (rxn23431_c), EC 2.5.1.21
   2 Farnesyldiphosphate + NADH-P-OR-NOP <=> Supraene + 2 PPi + H+ + NAD(P)+  (cytosol)

ajugose biosynthesis I (galactinol-dependent)
1. RXN-8284 (rxn24750_c), EC 2.4.1.-
   Galactinol + Stachyose <=> Verbascose + L-Inositol  (cytosol)

enterobacterial common antigen biosynthesis
1. Udp-N-Acetyl-D-Glucosamine:Undecaprenyl-Phosphate N-Acetyl-D-Glucosamine Phosphotransferase (rxn08040_c), EC 2.7.8.33
   UDP-N-acetylglucosamine + Undecaprenylphosphate <=> Undecaprenyl diphospho N-acetyl-glucosamine + UMP  (cytosol)

indole-3-acetate degradation
1. Anthranilate Hydroxylase (rxn17066_c), EC 1.14.12.1
   O2 + 3 H+ + Anthranilate + NADH-P-OR-NOP <=> CO2 + NH3 + Catechol + NAD(P)+  (cytosol)

pyoverdine I biosynthesis
1. rxn42091_c
   L-2,4-Diaminobutyrate + 2 N5-formyl-N5-hydroxy-L-ornithine + 11 ATP + L-Glutamate + L-Lysine + L-Arginine + 2 L-Serine + L-Tyrosine + 2 L-Threonine <=> ferribactin + H2O + 11 PPi + 11 AMP + 22 H+  (cytosol)
2. RXN-11126 (rxn21417_c)
   2 N5-formyl-N5-hydroxy-L-ornithine + L-Glutamate + L-Lysine + L-Arginine + 2 L-Serine + L-Tyrosine + 2 L-Threonine + L-2,4-Diaminobutyrate <=> ferribactin + 12 H2O  (cytosol)

poly(ribitol phosphate) wall teichoic acid biosynthesis I (B. subtilis)
1. Udp-N-Acetyl-D-Mannosamine:N-Acetyl-Beta-D-Glucosaminyldiphosphoundecaprenol Beta-1,4-N-Acetylmannosaminyltransferase (rxn03852_c), EC 2.4.1.187
   Undecaprenyl diphospho N-acetyl-glucosamine + UDP-N-acetyl-D-mannosamine <=> N-Acetyl-beta-D-mannosaminyl-1,4-N-acetyl-D- glucosaminyldiphosphoundecaprenol + UDP  (cytosol)

assimilatory sulfate reduction II
1. SULFITE-REDUCTASE-FERREDOXIN-RXN (rxn27266_c), EC 1.8.7.1
   3 H2O + H2S + 6 Oxidized-ferredoxins <=> 6 H+ + Sulfite + 6 Reduced-ferredoxins  (cytosol)

nitrate reduction I (denitrification)
1. Trans-Rxn0-239.Cp (rxn09004_c)
   Nitrite [extracellular] + Nitrate [extracellular] <=> Nitrite [cytosol] + Nitrate [cytosol]

superpathway of phospholipid biosynthesis I (bacteria)
1. Acyl-Coa:Sn-Glycerol-3-Phosphate 1-O-Acyltransferase (rxn10204_c), EC 2.3.1.15
   Glycerol-3-phosphate + strcoa <=> CoA + 1-octadecanoyl-sn-glycerol 3-phosphate  (cytosol)

iron reduction and absorption
1. RXN-9458.ce (rxn25583_c)
   2 Fe2+ [extracellular] <=> 2 Fe2+ [cytosol]

hydrogen production I
1. bifurcating [FeFe] hydrogenase (rxn22535_c), EC 1.12.1.4
   NAD + 2 H2 + 2 Oxidized-ferredoxins <=> NADH + 3 H+ + 2 Reduced-ferredoxins  (cytosol)